One subsystem of Block_7_Print_Model (tkn-tub/bioelectrodynamics), a genome-scale metabolic model of Homo sapiens: 1 reaction.
The model file names no subsystems; reactions are grouped by the subsystem or pathway that their identifiers have in BiGG, VMH, KEGG or MetaCyc, so a group may be only a fragment of its pathway.

Boundary reactions, cytoplasm, leaves the system: Sodium.

Subsystem: Intracellular source/sink